Protein export - Mycobacterium intracellulare ATCC 13950
KEGG pathway mia03060
Organism: Mycobacterium intracellulare ATCC 13950 (Prokaryotes > Bacteria > Actinomycetota > Mycobacterium)
Genes are placed on KEGG's reference pathway by orthology. The organism may not use every step.
Class: Genetic Information Processing > Folding, sorting and degradation

Genes
  OCU_43010: preprotein translocase subunit SecY [K03076]
  OCU_43940: preprotein translocase subunit SecE [K03073]
  OCU_31790: preprotein translocase subunit SecG [K03075]
  OCU_32930: preprotein translocase subunit SecD [K03072]
  OCU_32920: preprotein translocase subunit SecF [K03074]
  OCU_32940: preprotein translocase subunit YajC [K03210]
  OCU_51430: putative inner membrane protein translocase component YidC [K03217]
  OCU_27130: preprotein translocase subunit SecA [K03070; EC 7.4.2.8]
  OCU_40530: preprotein translocase subunit SecA [K03070; EC 7.4.2.8]
  OCU_36110: signal recognition particle protein [K03106; EC 3.6.5.4]
  OCU_36200: hypothetical protein [K03110]
  OCU_22780: hypothetical protein [K01551; EC 7.3.2.7, 7.3.-.-]
  OCU_24000: twin arginine translocase protein [K03116]
  OCU_12720: sec-independent translocase [K03117]
  OCU_24010: hypothetical protein [K03118]
  OCU_35990: signal peptidase I [K03100; EC 3.4.21.89]
  OCU_30690: lipoprotein signal peptidase [K03101; EC 3.4.23.36]
